Lipid Metabolism:Fatty acid biosynthesis (Formation of saturated cytosolic fatty acids (Even numbers) in an organism or community that the file does not name
Subsystem of iCY1106_github_orig (zoey-rw/soil_microbe_GEMs), a genome-scale metabolic model of an organism or community that the file does not name. It holds 9 reactions and 2 genes.

- H+ + malonyl-[acp] + Acetyl-[acyl-carrier protein] → CO2 + acyl-carrier protein + acetoacetyl [acyl-carrier protein] in the cytoplasm. beta-ketoacyl-ACP synthase I (EC 2.3.1.41), encoded by MA-139-12.
- H+ + malonyl-[acp] + butanoyl-[acyl-carrier protein] → CO2 + acyl-carrier protein + 3-oxohexanoyl-[acp] in the cytoplasm. beta-ketoacyl-ACP synthase I (EC 2.3.1.41), encoded by MA-139-12.
- H+ + malonyl-[acp] + hexanoyl-[acp] → CO2 + acyl-carrier protein + 3-oxooctanoyl-[acp] in the cytoplasm. beta-ketoacyl-ACP synthase I (EC 2.3.1.41), encoded by MA-139-12.
- H+ + octanoyl-[acp] + malonyl-[acp] → CO2 + acyl-carrier protein + 3-oxodecanoyl-[acp] in the cytoplasm. beta-ketoacyl-ACP synthase I (EC 2.3.1.41), encoded by MA-139-12.
- H+ + malonyl-[acp] + decanoyl-[acp] → CO2 + acyl-carrier protein + 3-oxododecanoyl-[acyl-carrier protein] in the cytoplasm. beta-ketoacyl-ACP synthase I (EC 2.3.1.41), encoded by MA-139-12.
- H+ + malonyl-[acp] + dodecanoyl-[acyl-carrier protein] → CO2 + acyl-carrier protein + 3-oxomyristoyl-[acp] in the cytoplasm. beta-ketoacyl-ACP synthase I (EC 2.3.1.41), encoded by MA-139-12.
- H+ + malonyl-[acp] + myristoyl-[acp] → CO2 + acyl-carrier protein + 3-oxohexadecanoyl-[acp] in the cytoplasm. beta-ketoacyl-ACP synthase I (EC 2.3.1.41), encoded by MA-139-12.
- adenosine 5'-triphosphate + H2O + CO2 + biotin-carboxyl-carrier protein + mg icon → H+ + adenosine 5'-diphosphate + orthophosphate + carboxybiotin-carboxyl-carrier protein in the cytoplasm. Biotin carboxylase (EC 6.3.4.14), encoded by MA-184-380.
- H+ + malonyl-[acp] + hexadecanoyl-[acp] → CO2 + acyl-carrier protein + 3-oxooctadecanoyl-[acyl-carrier protein] in the cytoplasm. beta-ketoacyl-ACP synthase I (EC 2.3.1.41), encoded by MA-139-12.

Genes: MA-139-12, MA-184-380